A KEGG organism pathway
Organism: Marinobacter nauticus VT8 (Prokaryotes > Bacteria > other Gammaproteobacteria > Marinobacter)
Derived from the reference map by orthology, which does not show that the pathway is active here.

Reaction sequence 1 (genes listed for only part of it):
1) D-Glyceraldehyde 3-phosphate + Pyruvate <=> 1-Deoxy-D-xylulose 5-phosphate. Pyruvate + D-Glyceraldehyde 3-phosphate <=> 1-Deoxy-D-xylulose 5-phosphate + CO2 (R05636, EC 2.2.1.7). Catalysed by 1-deoxy-D-xylulose-5-phosphate synthase: Maqu_2438.
2) 1-Deoxy-D-xylulose 5-phosphate => 2-C-Methyl-D-erythritol 4-phosphate. 2-C-Methyl-D-erythritol 4-phosphate + NADP+ <=> 1-Deoxy-D-xylulose 5-phosphate + NADPH + H+ (R05688, EC 1.1.1.267). Catalysed by 1-deoxy-D-xylulose-5-phosphate reductoisomerase: Maqu_2542.
3) 2-C-Methyl-D-erythritol 4-phosphate => 4-(Cytidine 5'-diphospho)-2-C-methyl-D-erythritol. 2-C-Methyl-D-erythritol 4-phosphate + CTP <=> 4-(Cytidine 5'-diphospho)-2-C-methyl-D-erythritol + Diphosphate (R05633, EC 2.7.7.60). Catalysed by 2-C-methyl-D-erythritol 4-phosphate cytidylyltransferase: Maqu_0923.
4) 4-(Cytidine 5'-diphospho)-2-C-methyl-D-erythritol => 2-Phospho-4-(cytidine 5'-diphospho)-2-C-methyl-D-erythritol. 4-(Cytidine 5'-diphospho)-2-C-methyl-D-erythritol + ATP <=> 2-Phospho-4-(cytidine 5'-diphospho)-2-C-methyl-D-erythritol + ADP (R05634, EC 2.7.1.148). Catalysed by 4-diphosphocytidyl-2-C-methyl-D-erythritol kinase: Maqu_2364.
5) 2-Phospho-4-(cytidine 5'-diphospho)-2-C-methyl-D-erythritol => 2-C-Methyl-D-erythritol 2,4-cyclodiphosphate. 2-Phospho-4-(cytidine 5'-diphospho)-2-C-methyl-D-erythritol <=> 2-C-Methyl-D-erythritol 2,4-cyclodiphosphate + CMP (R05637, EC 4.6.1.12). Catalysed by 2-C-methyl-D-erythritol 2,4-cyclodiphosphate synthase: Maqu_0924.
6) 2-C-Methyl-D-erythritol 2,4-cyclodiphosphate => 1-Hydroxy-2-methyl-2-butenyl 4-diphosphate. 2-C-Methyl-D-erythritol 2,4-cyclodiphosphate + 2 Reduced ferredoxin <=> 1-Hydroxy-2-methyl-2-butenyl 4-diphosphate + H2O + 2 Oxidized ferredoxin (R08689, EC 1.17.7.1). Catalysed by (E)-4-hydroxy-3-methylbut-2-enyl-diphosphate synthase: Maqu_1127. Alternatively: 1-Hydroxy-2-methyl-2-butenyl 4-diphosphate + H2O + Oxidized flavodoxin <=> 2-C-Methyl-D-erythritol 2,4-cyclodiphosphate + Reduced flavodoxin (R10859, EC 1.17.7.3). Catalysed by (E)-4-hydroxy-3-methylbut-2-enyl-diphosphate synthase: Maqu_1127.
7) 1-Hydroxy-2-methyl-2-butenyl 4-diphosphate => Isopentenyl diphosphate. 1-Hydroxy-2-methyl-2-butenyl 4-diphosphate + 2 Reduced ferredoxin + 2 H+ <=> Isopentenyl diphosphate + 2 Oxidized ferredoxin + H2O (R05884, EC 1.17.7.4). Catalysed by 4-hydroxy-3-methylbut-2-en-1-yl diphosphate reductase: Maqu_0865.
8) Isopentenyl diphosphate <=> Dimethylallyl diphosphate. Reaction R01123. No gene is listed for this step.

Reaction sequence 2:
1) Dimethylallyl diphosphate + Isopentenyl diphosphate => Geranyl diphosphate. Dimethylallyl diphosphate + Isopentenyl diphosphate <=> Diphosphate + Geranyl diphosphate (R01658, EC 2.5.1.1). Catalysed by geranylgeranyl diphosphate synthase, type II: Maqu_2437.
2) Geranyl diphosphate + Isopentenyl diphosphate => trans,trans-Farnesyl diphosphate. Geranyl diphosphate + Isopentenyl diphosphate <=> Diphosphate + trans,trans-Farnesyl diphosphate (R02003, EC 2.5.1.10). Catalysed by geranylgeranyl diphosphate synthase, type II: Maqu_2437.
3) trans,trans-Farnesyl diphosphate + Isopentenyl diphosphate => Geranylgeranyl diphosphate. trans,trans-Farnesyl diphosphate + Isopentenyl diphosphate <=> Diphosphate + Geranylgeranyl diphosphate (R02061, EC 2.5.1.29). Catalysed by geranylgeranyl diphosphate synthase, type II: Maqu_2437.

Further reactions:
- Acetyl-CoA <=> Acetoacetyl-CoA. 2 Acetyl-CoA <=> CoA + Acetoacetyl-CoA (R00238, EC 2.3.1.9). Catalysed by acetyl-CoA C-acetyltransferase: Maqu_2016, Maqu_2117, Maqu_2489, Maqu_2696, Maqu_3162.
- trans-Anhydromevalonate 5-phosphate => Isopentenyl phosphate. trans-Anhydromevalonate 5-phosphate <=> Isopentenyl phosphate + CO2 (R12895, EC 4.1.1.126). Catalysed by flavin prenyltransferase: Maqu_2400.
- 1-Hydroxy-2-methyl-2-butenyl 4-diphosphate => Dimethylallyl diphosphate. Dimethylallyl diphosphate + 2 Oxidized ferredoxin + H2O <=> 1-Hydroxy-2-methyl-2-butenyl 4-diphosphate + 2 Reduced ferredoxin + 2 H+ (R08210, EC 1.17.7.4). Catalysed by 4-hydroxy-3-methylbut-2-en-1-yl diphosphate reductase: Maqu_0865.
- trans,trans-Farnesyl diphosphate => di-trans,poly-cis-Undecaprenyl diphosphate. trans,trans-Farnesyl diphosphate + 8 Isopentenyl diphosphate <=> di-trans,poly-cis-Undecaprenyl diphosphate + 8 Diphosphate (R06447, EC 2.5.1.31). Catalysed by undecaprenyl diphosphate synthase: Maqu_2544.
- trans,trans-Farnesyl diphosphate => all-trans-Octaprenyl diphosphate. trans,trans-Farnesyl diphosphate + 5 Isopentenyl diphosphate <=> all-trans-Octaprenyl diphosphate + 5 Diphosphate (R09248, EC 2.5.1.90). Catalysed by octaprenyl-diphosphate synthase: Maqu_0854.

This pathway is Terpenoid backbone biosynthesis - Marinobacter nauticus VT8.
KEGG pathway maq00900
Class: Metabolism > Metabolism of terpenoids and polyketides

Terpenoids, also known as isoprenoids, are a large class of natural products consisting of isoprene (C5) units. There are two biosynthetic pathways, the mevalonate pathway and the non-mevalonate pathway or the MEP/DOXP pathway, for the terpenoid building blocks: isopentenyl diphosphate (IPP) and dimethylallyl diphosphate (DMAPP). The action of prenyltransferases then generates higher-order building blocks: geranyl diphosphate (GPP), farsenyl diphosphate (FPP), and geranylgeranyl diphosphate (GGPP), which are the precursors of monoterpenoids (C10), sesquiterpenoids (C15), and diterpenoids (C20), respectively. Condensation of these building blocks gives rise to the precursors of sterols (C30) and carotenoids (C40). The MEP/DOXP pathway is absent in higher animals and fungi, but in green plants the MEP/DOXP and mevalonate pathways co-exist in separate cellular compartments. The MEP/DOXP pathway, operating in the plastids, is responsible for the formation of essential oil monoterpenes and linalyl acetate, some sesquiterpenes, diterpenes, and carotenoids and phytol. The mevalonate pathway, operating in the cytosol, gives rise to triterpenes, sterols, and most sesquiterpenes.
